Reactions with no subsystem in Pseudomonas aeruginosa PAO1
Subsystem of iPAE1146_1 (CMMrB/MetabolicNetworkCCBH4851), a genome-scale metabolic model of Pseudomonas aeruginosa PAO1. It holds 17 reactions and 38 genes.

reaction | equation | compartment | EC | gene rule | PMID
fatty acid oxidation (Butanoyl-CoA ) | FAD + Butyryl-CoA + NAD + H2O <=> FADH2 + NADH + H+ + Acetoacetyl-CoA | cytoplasm | - | - | -
O-Succinylbenzoate:CoA ligase (AMP-forming) | H+ + CoA + ATP + Succinylbenzoate => PPi + AMP + Succinylbenzoyl-CoA | cytoplasm | 6.2.1.26 | (PA1617 or PA3924 or PA1215 or PA3860 or PA2557 or PA4198) or fadD1 or fadD2 | -
malonate decarboxylase | H+ + Malonate => CO2 + Acetate | cytoplasm | 4.1.1.88, 4.1.1.89 | mdcA and mdcC and mdcD and mdcE | -
glycine oxidase, sarcosine | H2O + O2 + Sarcosine => H2O2 + Glyoxalate + Methanamine | cytoplasm | 1.4.3.19 | PA1028 or PA1489 or PA1918 or dauA or PA4548 or PA1565 or PA3424 or PA5145 or PA2776 or PA0534 or PA1267 or PA1567 or PA3456 or PA5309 or hcnC | -
Enoyl-CoA hydratase | (S)-3-Hydroxyacyl-CoA <=> H2O + trans-2-Enoyl-CoA | cytoplasm | 4.2.1.-, 4.2.1.134, 4.2.1.17 | faoA or PA1737 | -
catalase | 2 H2O2 => 2 H2O + O2 | cytoplasm | 1.11.1.6 | katA or katB or katE | -
superoxide dismutase | 2 O2- => O2 + H2O2 | cytoplasm | 1.15.1.1 | sodB or sodM | -
carboxyphosphonoenolpyruvate phosphonomutase | 0.5 H2 + Carboxyphosphonoenolpyruvate <=> CO2 + (Hydroxyphosphinyl)pyruvate | cytoplasm | 2.7.8.23 | prpB | -
arsenate reductase | Arsenate + glutaredoxin (reduced) <=> Arsenite + Glutaredoxin disulfide | cytoplasm | 1.20.4.1 | PA0950 | -
S-adenosylmethione:2-demethylmenaquinone methyltransferase | H+ + S-Adenosyl-L-methionine + 2dmmq7 => S-Adenosyl-homocysteine + mql7 | cytoplasm | 2.1.1.163 | PA1772 | -
N-acetylmuramoyl-L-alanine amidase | H2O + N-Acetylmuramoyl-Ala <=> L-Alanine + N-Acetyl-D-muramoate | cytoplasm | 3.5.1.28 | amiB | -
carbamate hydro-lyase | 2 H+ + Carbamate => CO2 + NH3 | cytoplasm | 4.2.1.104 | none (spontaneous) | -
delta-aminovalerate synthesis | 2 H2O + Piperideine <=> delta-aminovalerate | cytoplasm | - | - | -
L-glutamate 5-semialdehyde dehydratase (spontaneous) | L-Glutamate5-semialdehyde => H+ + H2O + 1-Pyrroline-5-carboxylate | cytoplasm | - | - | -
NH4OH dissociation | H+ + NH4OH => H2O + NH3 | cytoplasm | - | - | -
unknown enzyme | H2O + beta-hydroxydecanoyl-beta-hydroxydecanoyl-S-CoA <=> CoA + 3-hydroxydecanoyl-3-hydroxydecanoate | cytoplasm | - | - | -
ATP maintenance requirement | H2O + ATP => H+ + Phosphate + ADP | cytoplasm | 3.6.1.15, 3.6.1.3, 3.6.1.5 | - | -